Amino Acid Metabolism in an organism or community that the file does not name
Subsystem of SRR9274793.asm1 (Gibbons-Lab/2021_microbiome_course_data), a genome-scale metabolic model of an organism or community that the file does not name. It holds 40 reactions and 24 genes.
The model file names no subsystems; reactions are grouped by the subsystem or pathway that their identifiers have in BiGG, VMH, KEGG or MetaCyc, so a group may be only a fragment of its pathway.

1. 2-Acetolactate methylmutase
   (S)-2-Acetolactate → 2-Oxo-3-hydroxyisovalerate  (cytosol)
   Genes: k141_130_40

2. (R)-2,3-Dihydroxy-3-methylbutanoate:NADP+ oxidoreductase
   (R)-2,3-Dihydroxy-3-methylbutanoate + Nicotinamide adenine dinucleotide phosphate ⇌ 2-Oxo-3-hydroxyisovalerate + H+ + Nicotinamide adenine dinucleotide phosphate - reduced  (cytosol)
   Genes: k141_130_40

3. 2 methylbutanal dehydrogenase acid forming
   2 methylbutyraldehyde + H2O + Nicotinamide adenine dinucleotide ⇌ 2 methyl butanoic acid + 2 H+ + Nicotinamide adenine dinucleotide - reduced  (cytosol)

4. Acetolactate synthase, EC 2.2.1.6
   (S)-2-Acetolactate + Thiamine diphosphate ⇌ Hydroxy ethyl Thiamin diphosphate + Pyruvate  (cytosol)
   Genes: k141_98_187

5. O3-Acetyl-L-serine acetate-lyase (adding hydrogen sulfide)
   O-Acetyl-L-serine + Reduced thioredoxin + Thiosulfate → Acetate + L-Cysteine + Sulfite + Oxidized thioredoxin + H+  (cytosol)
   Genes: k141_116_11

6. Aspartate transaminase
   2-Oxoglutarate + L-Cysteine → L-Glutamate + Mercaptopyruvate  (cytosol)
   Genes: k141_24_5

7. Aminopeptidase
   Ala L glu L + H2O ⇌ L-Alanine + L-Glutamate  (cytosol)
   Genes: k141_118_77

8. L-alanine dehydrogenase, EC 1.4.1.1
   L-Alanine + H2O + Nicotinamide adenine dinucleotide → H+ + Nicotinamide adenine dinucleotide - reduced + Ammonium + Pyruvate  (cytosol)
   Genes: k141_144_47
   Rhea 18405, 18406; KEGG R00396; MetaNetX MNXR95687

9. Aminopeptidase
   Ala L asp L + H2O ⇌ L-Alanine + L-Aspartate  (cytosol)
   Genes: k141_118_77

10. Aminopeptidase
   H2O + H+ + Met L ala L C8H16N2O3S ⇌ L-Alanine + L-Methionine  (cytosol)
   Genes: k141_118_77

11. Aminopeptidase
   Gly asp L + H2O ⇌ L-Aspartate + Glycine  (cytosol)
   Genes: k141_118_77

12. Argininosuccinate synthase, reversible
   L-Aspartate + ATP + L-Citrulline → AMP + N(omega)-(L-Arginino)succinate + Diphosphate + H+  (cytosol)
   Genes: k141_60_29

13. Aminopeptidase
   Gly asn L + H2O ⇌ L-Asparagine + Glycine  (cytosol)
   Genes: k141_118_77

14. Aminopeptidase
   Gly glu L + H2O ⇌ L-Glutamate + Glycine  (cytosol)
   Genes: k141_118_77

15. Ornithine transacetylase, EC 2.3.1.35
   N2-Acetyl-L-ornithine + L-Glutamate ⇌ N-Acetyl-L-glutamate + Ornithine  (cytosol)
   Genes: k141_60_24
   Rhea 15349, 15350; KEGG R02282; MetaNetX MNXR102221

16. Ornithine carbamoyltransferase
   Carbamoyl phosphate + Ornithine ⇌ L-Citrulline + H+ + Phosphate  (cytosol)
   Genes: k141_60_27

17. Aminopeptidase
   Gly pro L C7H12N2O3 + H2O → Glycine + H+ + L-Proline  (cytosol)
   Genes: k141_118_77

18. Aminopeptidase
   H2O + Proline-histidine-glutamine tripeptide → L-Glutamate + L-Histidine + L-Proline  (cytosol)
   Genes: k141_118_77

19. Aminopeptidase
   H2O + Serine-glutamine-glycine tripeptide → L-Glutamate + Glycine + L-Serine  (cytosol)
   Genes: k141_118_77

20. Carbamoyl-phosphate synthase (glutamine-hydrolysing)
   2 ATP + L-Glutamine + H2O + Bicarbonate → 2 ADP + Carbamoyl phosphate + L-Glutamate + 2 H+ + Phosphate  (cytosol)
   Genes: k141_104_26 and k141_104_27

21. Chorismate synthase
   5-O-(1-Carboxyvinyl)-3-phosphoshikimate → Chorismate + Phosphate  (cytosol)
   Genes: k141_144_26

22. Cystathionine gamma-lyase
   O-Acetyl-L-serine + L-Homocysteine → Acetate + L-Cystathionine + H+  (cytosol)
   Genes: k141_116_10

23. 3-dehydroquinate synthase
   2-Dehydro-3-deoxy-D-arabino-heptonate 7-phosphate → 3-Dehydroquinate + Phosphate  (cytosol)
   Genes: k141_144_27

24. Homoserine kinase
   ATP + L-Homoserine → ADP + O-Phospho-L-homoserine + H+  (cytosol)
   Genes: k141_24_16

25. 3-isopropylmalate dehydrogenase
   3-Carboxy-2-hydroxy-4-methylpentanoate + Nicotinamide adenine dinucleotide → (2S)-2-isopropyl-3-oxosuccinate + H+ + Nicotinamide adenine dinucleotide - reduced  (cytosol)
   Genes: k141_58_44

26. (2S)-2-isopropyl-3-oxosuccinate decarboxylation (spontaneous)
   (2S)-2-isopropyl-3-oxosuccinate + H+ → 4-Methyl-2-oxopentanoate + CO2  (cytosol)

27. L-Histidinol NAD oxidoreductase
   L-Histidinol + Nicotinamide adenine dinucleotide → H+ + L-Histidinal + Nicotinamide adenine dinucleotide - reduced  (cytosol)
   Genes: k141_177_35

28. L-Histidinal NAD oxidoreductase
   H2O + L-Histidinal + Nicotinamide adenine dinucleotide → 2 H+ + L-Histidine + Nicotinamide adenine dinucleotide - reduced  (cytosol)
   Genes: k141_177_35

29. 5-methyltetrahydropteroyltriglutamate methyltransferase
   S-Adenosyl-L-homocysteine + H+ + 5 Methyltetrahydropteroyltri L glutamate C25H36N8O12 ⇌ S-Adenosyl-L-methionine + Tetrahydropteroyltri L glutamate C24H34N8O12  (cytosol)
   Genes: k141_46_6

30. Pyridoxal-5-phosphate synthase
   Glyceraldehyde 3-phosphate + L-Glutamine + Alpha-D-Ribose 5-phosphate → L-Glutamate + 3 H2O + H+ + Phosphate + Pyridoxal 5'-phosphate  (cytosol)
   Genes: k141_36_3 and k141_36_4
   MetaNetX MNXR103011

31. Pyridoxal-5-phosphate synthase
   Glyceraldehyde 3-phosphate + L-Glutamine + D-Ribulose 5-phosphate → L-Glutamate + 3 H2O + H+ + Phosphate + Pyridoxal 5'-phosphate  (cytosol)
   Genes: k141_36_3

32. Phosphoribosyl-ATP pyrophosphatase
   H2O + 1-(5-Phosphoribosyl)-ATP → Diphosphate + 1-(5-Phosphoribosyl)-AMP + H+  (cytosol)
   Genes: k141_156_10

33. 2 oxobutanoyl coa phosphotransacetylation
   2-Methylbutanoyl-CoA + Phosphate → 2 methylbutanoyl p + Coenzyme A  (cytosol)
   Genes: k141_164_19

34. 2 methylbutanoyl p acyl kinase
   2 methylbutanoyl p + ADP → 2 methyl butanoic acid + ATP  (cytosol)
   Genes: k141_164_20

35. Isovaleryl coa phosphotransacetylation
   Isovaleryl-CoA + Phosphate → Coenzyme A + Isovaleryl phosphate  (cytosol)
   Genes: k141_164_19

36. Isovaleryl p acyl kinase
   ADP + Isovaleryl phosphate → 3 methylbutanoic acid + ATP  (cytosol)
   Genes: k141_164_20

37. Isobutyryl phosphotransacetylase
   Isobutyryl-CoA + Phosphate → Coenzyme A + Isobutyryl phosphate  (cytosol)
   Genes: k141_164_19

38. Isobutyryl p acyl kinase
   ADP + Isobutyryl phosphate → 2 methylpropanoic acid + ATP  (cytosol)
   Genes: k141_164_20

39. 2 methylpropanoic acid transport H symport
   2 methylpropanoic acid [cytosol] + H+ [cytosol] ⇌ 2 methylpropanoic acid [extracellular space] + H+ [extracellular space]

40. Phospho-threonine phosphatase
   H2O + L-Threonine O-3-phosphate ⇌ Phosphate + L-Threonine  (cytosol)
   Genes: k141_219_21

Genes: k141_130_40, k141_164_20, k141_98_187, k141_116_11, k141_144_47, k141_118_77, k141_60_29, k141_24_5, k141_104_26, k141_104_27, k141_144_26, k141_116_10, k141_144_27, k141_24_16, k141_58_44, k141_177_35, k141_46_6, k141_60_27, k141_60_24, k141_36_3, k141_36_4, k141_156_10, k141_164_19, k141_219_21